A KEGG organism pathway
Organism: Erwinia sp. Ejp617 (Prokaryotes > Bacteria > Enterobacteria > Erwinia)
Derived from the reference map by orthology, which does not show that the pathway is active here.

## Genes
  wcaL (EJP617_33010): exopolysaccharide biosynthesis glycosyl transferase WcaL [K16703; EC 2.4.-.-]
  wcaK (EJP617_33020): putative pyruvyl transferase [K16710]
  wecA (EJP617_13830): Undecaprenyl-phosphate alpha-N-acetylglucosaminyl 1-phosphate transferase [K02851; EC 2.7.8.33, 2.7.8.35]
  wecG (EJP617_13940): probable UDP-N-acetyl-D-mannosaminuronic acid transferase [K02852; EC 2.4.1.180]
  wecF (EJP617_13920): 4-alpha-L-fucosyltransferase [K12582; EC 2.4.1.325]
  cysE (EJP617_12630): serine acetyltransferase [K00640; EC 2.3.1.30]
  wceN (EJP617_33050): glycosyltransferase WceN [K16701; EC 2.4.-.-]
  wceG (EJP617_33110): UDP-galactose-lipid carrier transferase WceG involved in exopolysaccharid synthesis [K16707]
  wceM (EJP617_33040): glycosyltransferase WceM [K16702; EC 2.4.-.-]
  wceB (EJP617_33070): glycosyl transferase WceB involved in exopolysaccharid synthesis [K16700; EC 2.4.-.-]

This pathway is Exopolysaccharide biosynthesis - Erwinia sp. Ejp617.
KEGG pathway erj00543
Class: Metabolism > Glycan biosynthesis and metabolism
